A KEGG organism pathway
Organism: Xenorhabdus bovienii SS-2004 (Prokaryotes > Bacteria > Enterobacteria > Xenorhabdus)
Genes are placed on KEGG's reference pathway by orthology. The organism may not use every step.

Reactions:
- Indole-3-acetaldehyde => Indole-3-acetate. Indole-3-acetaldehyde + NAD+ + H2O <=> Indole-3-acetate + NADH + H+ (R02678, EC 1.2.1.3). Catalysed by aldehyde dehydrogenase (NAD+): aldB (XBJ1_3649).
- 2-Oxoadipate => Glutaryl-CoA. 2-Oxoadipate + CoA + NAD+ <=> Glutaryl-CoA + CO2 + NADH + H+ (R01933, EC 1.2.1.-). Catalysed by dihydrolipoyl dehydrogenase: lpd (XBJ1_3453); 2-oxoglutarate dehydrogenase E2 component (dihydrolipoamide succinyltransferase): sucB (XBJ1_1056).
- Crotonoyl-CoA => (S)-3-Hydroxybutanoyl-CoA. (S)-3-Hydroxybutanoyl-CoA <=> Crotonoyl-CoA + H2O (R03026, EC 4.2.1.17). Catalysed by enoyl-CoA hydratase: paaF (XBJ1_0122); 3-hydroxyacyl-CoA dehydrogenase / enoyl-CoA hydratase / 3-hydroxybutyryl-CoA epimerase: fadJ (XBJ1_2992); 3-hydroxyacyl-CoA dehydrogenase / enoyl-CoA hydratase / 3-hydroxybutyryl-CoA epimerase / enoyl-CoA isomerase: fadB (XBJ1_0517).
- (S)-3-Hydroxybutanoyl-CoA => Acetoacetyl-CoA. (S)-3-Hydroxybutanoyl-CoA + NAD+ <=> Acetoacetyl-CoA + NADH + H+ (R01975, EC 1.1.1.35). Catalysed by 3-hydroxyacyl-CoA dehydrogenase / enoyl-CoA hydratase / 3-hydroxybutyryl-CoA epimerase: fadJ; 3-hydroxyacyl-CoA dehydrogenase / enoyl-CoA hydratase / 3-hydroxybutyryl-CoA epimerase / enoyl-CoA isomerase: fadB.
- 5-Hydroxyindoleacetaldehyde => 5-Hydroxyindoleacetate. 5-Hydroxyindoleacetaldehyde + NAD+ + H2O <=> 5-Hydroxyindoleacetate + H+ + NADH (R04903, EC 1.2.1.3). Catalysed by aldehyde dehydrogenase (NAD+): aldB.

This pathway is Tryptophan metabolism - Xenorhabdus bovienii SS-2004.
KEGG pathway xbo00380
Class: Metabolism > Amino acid metabolism
